Reactions with no subsystem in Francisella tularensis subsp. tularensis SCHU S4
Subsystem of 177416.18 (emmamglass/Bacterial_Pathogens_GENRE_Database), a genome-scale metabolic model of Francisella tularensis subsp. tularensis SCHU S4. It holds 126 reactions and 114 genes.
Identifiers like psyo:PB01_00385 are KEGG genes, often of other species, which seem to stand in for this genome's matching genes.

1. L-lysine:[tRNA(Ile2)]-cytidine34 ligase (AMP-forming), EC 6.3.4.19
   [tRNA(Ile2)]-cytidine34 + ATP + L-Lysine <-> [tRNA(Ile2)]-lysidine34 + PPi + AMP + H2O  (cytosol)
   Genes: psyo:PB01_00385 or ckn:Calkro_1986 or ftu:FTT_1231

2. tRNA-guanine:queuine tRNA-ribosyltransferase, EC 2.4.2.29
   Base Q + tRNA guanine <-> tRNA queuine + Guanine  (cytosol)
   Genes: ftu:FTT_1120c or psf:PSE_3210

3. L-Serine hydro-lyase (adding homocysteine), EC 4.2.1.22
   L-Serine + Selenohomocysteine <-> Selenocystathionine + H2O  (cytosol)
   Genes: ftu:FTT_1287

4. dTDPglucose 4-epimerase, EC 5.1.3.2
   dTDPglucose <-> dTDP-galactose  (cytosol)
   Genes: nmr:Nmar_0168 or ftu:FTT_0791 or ftu:FTT_1462c

5. R05511_c, EC 3.1.1.45
   cis-2-Chlorodienelactone + H2O -> 2-Chloromaleylacetate + ADP  (cytosol)
   Genes: xba:C7S18_18470 or srub:C2R22_03425

6. Starch Synthase, EC 2.4.1.21
   ADPglucose <-> Amylose + ADP  (cytosol)
   Genes: mvc:MSVAZ_0027 or ftu:FTT_0416 or tsh:Tsac_0193

7. 1,4-alpha-glucan branching enzyme / starch branching enzyme class II (SBE2-1), EC 2.4.1.18
   2 Amylose <-> Starch  (cytosol)
   Genes: bmet:BMMGA3_11710 or ftu:FTT_0413c

8. ATP:adenylylsulfate 3'-phosphotransferase, EC 2.7.1.25
   Adenylylselenate + ATP <-> 3'-Phosphoadenylylselenate + ADP + H+  (cytosol)
   Genes: ftq:RO31_1208 or brk:CWS35_01960 or pmob:HG718_01310 or bja:bll1475

9. Propanoyl-CoA:acetyl-CoA C-acyltransferase
   3alpha,7alpha-Dihydroxy-5beta-cholestanoyl-CoA + CoA -> Chenodeoxycholoyl-CoA + Propionyl-CoA  (cytosol)
   Genes: ftu:FTT_1531

10. L-1-Pyrroline-3-hydroxy-5-carboxylate:NAD+ oxidoreductase, EC 1.5.1.12
   3-Hydroxy-L-1-pyrroline-5-carboxylate + 2 H2O + NAD -> (2S,4R)-2-amino-4-hydroxypentanedioate + NADH + ADP  (cytosol)
   Genes: ftu:FTT_1150c

11. L-1-Pyrroline-3-hydroxy-5-carboxylate:NADP+ oxidoreductase, EC 1.5.1.12
   2 H2O + NADP + 3-Hydroxy-L-1-pyrroline-5-carboxylate -> NADPH + ADP + (2S,4R)-2-amino-4-hydroxypentanedioate  (cytosol)
   Genes: ftu:FTT_1150c

12. 3'(2'),5'-BISPHOSPHATE-NUCLEOTIDASE-RXN, EC 3.1.3.7
   Adenosine 3-5-bisphosphate + H2O -> Phosphate + AMP  (cytosol)
   Genes: dal:Dalk_2742

13. (Deoxyribonucleotide)n:5'-phospho-(deoxyribonucleotide)m ligase (AMP-forming, NMN-forming), EC 6.5.1.2
   DNA 5'-phosphate + NAD <-> DNA + AMP + Nicotinamide ribonucleotide  (cytosol)
   Genes: ftu:FTT_1387c or rum:CK1_05510

14. (Deoxyribonucleotide)n:5'-phospho-(deoxyribonucleotide)m ligase (AMP-forming), EC 6.5.1.1
   DNA 5'-phosphate + ATP <-> PPi + AMP + DNA  (cytosol)
   Genes: brh:RBRH_00476

15. N-Acetylmuramoyl-Ala amidohydrolase, EC 3.5.1.28
   N-Acetylmuramoyl-Ala + H2O <-> N-Acetyl-D-muramoate + L-Alanine  (cytosol)
   Genes: btf:YBT020_06015 or rli:RLO149_c011420

16. Protein biosynthesis
   0.5 L-Alanine + 0.25 L-Arginine + 0.5 L-Asparagine + 0.5 L-Aspartate + 0.05 L-Cysteine + 0.25 L-Glutamine + 0.5 L-Glutamate + 0.5 Glycine + 0.05 L-Histidine + 0.5 L-Isoleucine + 0.5 L-Leucine + 0.5 L-Lysine + 0.25 L-Methionine + 0.5 L-Phenylalanine + 0.25 L-Proline + 0.5 L-Serine + 0.5 L-Threonine + 0.05 L-Tryptophan + 0.25 L-Tyrosine + 0.5 L-Valine + H2O + 20 ATP -> Protein biosynthesis + 20 ADP + 20 Phosphate  (cytosol)

17. Biomass Reaction
   0.4 Protein biosynthesis + 0.15 RNA transcription + 0.05 DNA replication + 0.05 Lipid + 0.2 Cofactor Pool + 20 H2O + 20 ATP -> Biomass + 20 ADP + 20 Phosphate  (cytosol)

18. Protein Synthesis C
   1.527 L-Glutamate + 0.044 Glycine + 1.153 L-Alanine + 5.7e-05 L-Lysine + 0.414 L-Aspartate + 0.096 L-Arginine + 0.612 L-Serine + 0.123 L-Methionine + 0.004 L-Tryptophan + 0.313 L-Phenylalanine + 0.244 L-Tyrosine + 1.509 L-Leucine + 0.091 L-Histidine + 0.762 L-Proline + 0.249 L-Valine + 0.175 L-Threonine + 0.464 L-Isoleucine + 0.031 L-Cystine <-> Protein  (cytosol)

19. Ubiquitin Thiolesterase Otubain-Like Protein, EC 3.4.-.-
   N6,N6,N6-Trimethyl-L-lysine + Protein <-> Protein N6,N6,N6-trimethyl-L-lysine + H2O  (cytosol)

20. rxn05787
   Protein <-> L-Glutamyl-tRNA-Glu  (cytosol)

21. L Glutamate Trna Glu Ligase Amp Forming
   33 ATP + 26 L-Glutamate + 12 tRNA-Glu <-> 22 PPi + 43 AMP + 39 H+ + 6 L-Glutamyl-tRNA-Glu  (cytosol)

22. Protein synthesis (B. subtilis)
   0.4928 L-Glutamate + 0.7723 Glycine + 0.5051 L-Alanine + 0.6114 L-Lysine + 0.2801 L-Aspartate + 0.3653 L-Arginine + 0.4928 L-Glutamine + 0.4091 L-Serine + 0.2145 L-Methionine + 0.1028 L-Tryptophan + 0.3329 L-Phenylalanine + 0.2097 L-Tyrosine + 0.1073 L-Cysteine + 0.6555 L-Leucine + 0.1546 L-Histidine + 0.3041 L-Proline + 0.2801 L-Asparagine + 0.5807 L-Valine + 0.3526 L-Threonine + 0.5107 L-Isoleucine <-> Protein  (cytosol)

23. NADH:(quinone-acceptor) oxidoreductase, EC 1.6.5.2
   Vitamin K + NADH + H+ <-> Reduced Vitamin K + NAD  (cytosol)
   Genes: ftq:RO31_0244 or ftn:FTN_1280 or esj:SJ05684_b55300 or fto:X557_03670 or dat:HRM2_16600 or fts:F92_03745 or meth:MBMB1_1731

24. menaquinol:O2 oxidoreductase (H+-transporting), EC 1.10.3.12
   O2 + 2 Menaquinol <-> 2 H2O + 2 mql7  (cytosol)
   Genes: bmd:BMD_1861 or tvu:AB849_008550 or pjd:Pjdr2_0127 or tvu:AB849_008545

25. (S)-2-Acetolactate pyruvate-lyase (carboxylating), EC 2.2.1.6
   2-Hydroxyethyl-ThPP + Pyruvate <-> (2S)-2-hydroxy-2-methyl-3-oxobutanoate + TPP  (cytosol)
   Genes: ftu:FTT_0642 or ftq:RO31_0731 or ftn:FTN_1042

26. (S)-2-Aceto-2-hydroxybutanoate pyruvate-lyase (carboxylating), EC 2.2.1.6
   2-Oxobutyrate + 2-Hydroxyethyl-ThPP <-> 2-Aceto-2-hydroxybutanoate + TPP  (cytosol)
   Genes: ftu:FTT_0642 or ftq:RO31_0731 or ftn:FTN_1042

27. 2-Acetolactate pyruvate-lyase (carboxylating), EC 2.2.1.6
   Pyruvate + 2-Hydroxyethyl-ThPP <-> TPP + ALCTT  (cytosol)
   Genes: ftu:FTT_0642 or ftq:RO31_0731 or ftn:FTN_1042

28. R04984_c, EC 1.14.13.-
   2-Hexaprenyl-3-methyl-5-hydroxy-6-methoxy-1,4-benzoquinone + H2O + NADP -> 2-Hexaprenyl-3-methyl-6-methoxy-1,4-benzoquinone + NADPH + O2 + ADP  (cytosol)
   Genes: limn:HKT17_09980 or ftu:FTT_0537

29. Glycodeoxycholate amidohydrolase, EC 3.5.1.24
   Glycodeoxycholate + H2O <-> Deoxycholate + Glycine  (cytosol)
   Genes: nsa:Nitsa_1273 or bvs:BARVI_00680 or mtun:MTUNDRAET4_3160

30. tRNA uridine 5-carboxymethylaminomethyl modification
   5-Formyltetrahydrofolate + tRNA containing s2U + Glycine + AH2 <-> tRNA containing cnm5s2U + H2O + Tetrahydrofolate + A  (cytosol)
   Genes: ftu:FTT_1283 or str:Sterm_4133 or mej:Q7A_152 or gfl:GRFL_0017 or tma:TM0267 or frf:LO80_03110 or ftu:FTT_1205

31. 15-cis-phytoene:acceptor oxidoreductase (neurosporene-forming), EC 1.3.99.28
   15-cis-Phytoene + 3 A <-> Neurosporene + 3 AH2  (cytosol)
   Genes: falb:HYN59_11345

32. Zeta Carotene Hydrogen Donor Oxygen Oxidoreductase
   Neurosporene + H2 -> zeta-Carotene  (cytosol)
   Genes: falb:HYN59_11345

33. tRNA containing 5-carboxymethylaminomethyl-2-thiouridine:oxygenoxidoreductase, EC 1.5.3.-
   tRNA containing cnm5s2U + H2O + O2 <-> Glyoxalate + tRNA containing 5-aminomethyl-2-thiouridine + H2O2  (cytosol)
   Genes: nba:CUN60_06555 or fpt:BZ13_53

34. S-adenosyl-L-methionine:tRNA 5-methylaminomethyl-2-thiouridinemethyltransferase, EC 2.1.1.61
   tRNA containing 5-aminomethyl-2-thiouridine + S-Adenosyl-L-methionine <-> tRNA containing 5-methylaminomethyl-2-thiouridylate + S-Adenosyl-homocysteine + H+  (cytosol)
   Genes: nba:CUN60_06555 or fpt:BZ13_53

35. S-Adenosyl-L-methionine:tRNA (guanine-N1-)-methyltransferase
   S-Adenosyl-L-methionine + tRNA guanine <-> tRNA containing N1-methylguanine + S-Adenosyl-homocysteine + H+  (cytosol)
   Genes: ftq:RO31_0175

36. S-adenosyl-L-methionine:rRNA (guanine-N2-)-methyltransferase, EC 2.1.1.171, 2.1.1.172, 2.1.1.173
   rRNA + S-Adenosyl-L-methionine <-> rRNA containing N2-methylguanine + S-Adenosyl-homocysteine  (cytosol)
   Genes: dsf:UWK_00711 or lsi:HN6_01015 or ldx:LH506_06015 or ftu:FTT_1323 or smn:SMA_1061 or ftu:FTT_0923

37. precorrin-6Y C5,15-methyltransferase (decarboxylating), EC 2.1.1.132
   Cobalt-precorrin 6B + 2 S-Adenosyl-L-methionine <-> Cobalt-precorrin 8 + CO2 + 2 S-Adenosyl-homocysteine + H+  (cytosol)
   Genes: mvn:Mevan_0536

38. uroporphyrinogen methyltransferase
   2 S-Adenosyl-L-methionine + UroporphyrinogenIII <-> 2 S-Adenosyl-homocysteine + 4 H+ + Sirohydrochlorin  (cytosol)

39. Taurodeoxycholate amidohydrolase, EC 3.5.1.24
   Taurodeoxycholate + H2O <-> Taurine + Deoxycholate  (cytosol)
   Genes: nsa:Nitsa_1273 or bvs:BARVI_00680 or mtun:MTUNDRAET4_3160

40. R04989_c, EC 1.14.13.-
   NADPH + O2 + 2-Octaprenyl-6-methoxyphenol -> 2-Octaprenyl-6-methoxy-1,4-benzoquinone + H2O + NADP + ADP  (cytosol)
   Genes: ftu:FTT_1218c

41. acyl-ACP:sn-glycerol-3-phosphate 1-O-acyltransferase, EC 2.3.1.15
   Glycerol-3-phosphate + Acyl-[acyl-carrier protein] <-> 1-Acyl-sn-glycerol 3-phosphate + ACP  (cytosol)
   Genes: ftt:FTV_1073 or ftu:FTT_1372

42. acyl-ACP:1-acyl-sn-glycerol-3-phosphate 2-O-acyltransferase, EC 2.3.1.51
   Acyl-[acyl-carrier protein] + 1-Acyl-sn-glycerol 3-phosphate <-> 1,2-diacyl-sn-glycerol 3-phosphate + ACP  (cytosol)
   Genes: ftu:FTT_1763c or fcf:FNFX1_1786 or mvd:AWU67_03990

43. glycoprotein-phosphatidylinositol phosphatidohydrolase, EC 3.1.4.50
   H2O <-> 1,2-diacyl-sn-glycerol 3-phosphate  (cytosol)

44. glycerol-3-phosphate acyltransferase (C14:0), EC 2.3.1.15
   Glycerol-3-phosphate + Myristoyl-ACP <-> 1-tetradecanoyl-sn-glycerol 3-phosphate + ACP  (cytosol)

45. rxn45209_c
   ATP + ocdca + ACP <-> PPi + AMP  (cytosol)

46. Butyryl [Acyl Carrier Protein] Malonyl [Acyl Carrier Protein] C Acyltransferase Decarboxylating
   18 H+ + 15 Butyryl-ACP + 4 Malonyl-acyl-carrierprotein- <-> 4 CO2 + 4 3-Oxohexanoyl-[acp] + 15 ACP  (cytosol)

47. 1-tetradecanoyl-sn-glycerol 3-phosphate O-acyltransferase (n-C14:0), EC 2.3.1.51
   1-tetradecanoyl-sn-glycerol 3-phosphate + H+ + Myristoyl-ACP <-> 1,2-ditetradecanoyl-sn-glycerol 3-phosphate + ACP  (cytosol)

48. diacylglycerol kinase (n-C14:0), EC 2.7.1.107
   1,2-Diacyl-sn-glycerol ditetradecanoyl + ATP <-> 1,2-ditetradecanoyl-sn-glycerol 3-phosphate + ADP  (cytosol)

49. CDP-diacylglycerol synthetase (n-C14:0), EC 2.7.7.41
   CTP + 1,2-ditetradecanoyl-sn-glycerol 3-phosphate <-> CDP-1,2-ditetradecanoylglycerol + PPi + H+  (cytosol)

50. Phosphatidylglycerol synthase (n-C14:0), EC 2.7.8.5
   Glycerol-3-phosphate + CDP-1,2-ditetradecanoylglycerol <-> CMP + Phosphatidylglycerophosphate ditetradecanoyl  (cytosol)

51. Lipid composition
   0.005 Phosphatidylglycerophosphate ditetradecanoyl + 0.005 Phosphatidylglycerophosphate dihexadecanoyl + 0.005 Phosphatidylglycerol dioctadecanoyl + 0.005 Diglucosyl-1,2 dipalmitoylglycerol + 0.005 Diglucosyl-1,2 dimyristoylglycerol + 0.005 Monoglucosyl-1,2 dipalmitoylglycerol + 0.005 Monoglucosyl-1,2 dimyristoylglycerol -> Lipid  (cytosol)

52. glutathione-disulfide reductase, EC 1.8.1.7
   NADH + H+ + Oxidized glutathione <-> NAD + 2 GSH  (cytosol)
   Genes: ftu:FTT_0955c

53. 2-(S-Glutathionyl)acetyl chloride:glutathione R-transferase, EC 2.5.1.18
   GSH + 2-(S-Glutathionyl)acetyl chloride <-> 2-(S-Glutathionyl)acetyl glutathione  (cytosol)

54. CTP: 2-C-Methyl-D-erythritol 4-phosphate cytidylyltransferase, EC 2.7.7.60
   4--cytidine5-diphospho-2-C-methyl-D-erythritol + PPi -> 2-C-methyl-D-erythritol4-phosphate + ADP + CTP  (cytosol)
   Genes: serj:SGUI_2611 or ftq:RO31_0810

55. CTP,CTP,ATP:tRNA cytidylyl,cytidylyl,adenylyltransferase, EC 2.7.7.72
   tRNA precursor + ATP + 2 CTP <-> tRNA with a 3' CCA end + 3 PPi  (cytosol)
   Genes: ftu:FTT_0108c

56. ATP:tRNA adenylyltransferase, EC 2.7.7.72
   tRNA with a 3' CC + ATP <-> PPi + H+ + tRNA with a 3' CCA end  (cytosol)
   Genes: ftu:FTT_0108c

57. CTP:tRNA cytidylyltransferase, EC 2.7.7.72
   CTP + tRNA precursor <-> tRNA with a 3' cytidine + PPi  (cytosol)
   Genes: ftu:FTT_0108c

58. CTP:tRNA cytidylyltransferase, EC 2.7.7.72
   CTP + tRNA with a 3' cytidine <-> tRNA with a 3' CC + PPi + H+  (cytosol)
   Genes: ftu:FTT_0108c

59. RNA transcription
   0.5 CTP + 0.5 UTP + 2 ATP + 0.5 GTP + H2O -> RNA transcription + 2 ADP + 2 Phosphate + PPi  (cytosol)

60. Pled, EC 2.7.7.65
   2 GTP <-> cdiGMP + 2 PPi + 2 H+  (cytosol)
   Genes: mbu:Mbur_2108 or tjr:TherJR_1765

61. Nicotinate Nucleotide Pyrophosphate Phosphoribosyltransferase Carboxylating
   H+ + 5 PRPP + 3 Quinolinate -> 13 CO + 3 Nicotinate ribonucleotide + 6 PPi  (cytosol)
   Genes: ftu:FTT_1468c

62. Fructokinase, EC 2.7.1.1, 2.7.1.4
   ATP + D-Fructose <-> ADP + H+ + D-fructose-6-phosphate  (cytosol)
   Genes: ftu:FTT_1331

63. Cytochrome C Oxidase, EC 1.7.2.1, 1.9.3.1
   O2 + 4 H+ + 4 Cytochrome c2+ <-> 2 H2O + 4 Cytochrome c3+  (cytosol)
   Genes: bgo:BM43_1044

64. Phosphatidylcholine cholinephosphohydrolase, EC 3.1.4.3
   H2O + Lecithin <-> Phosphocholine + ADP + 1,2-Diacyl-sn-glycerol  (cytosol)
   Genes: ftu:FTT_0221

65. 1-Phosphatidyl-D-myo-inositol inositolphosphohydrolase, EC 3.1.4.3
   Phosphatidylinositol + H2O <-> Inositol 1-phosphate + ADP + 1,2-Diacyl-sn-glycerol  (cytosol)
   Genes: ftu:FTT_0221

66. phospholipase C
   H2O + 1-Phosphatidyl-myo-inositol <-> H+ + Inositol 1-phosphate + 1,2-Diacyl-sn-glycerol dihexadecanoyl  (cytosol)

67. palmitoyl-UDP-glucosyltransferase (monoglucosyl)
   1,2-Diacyl-sn-glycerol dihexadecanoyl + UDP-glucose <-> Monoglucosyl-1,2 dipalmitoylglycerol + UDP  (cytosol)

68. palmitoyl-UDP-glucosyltransferase (diglucosyl)
   UDP-glucose + Monoglucosyl-1,2 dipalmitoylglycerol <-> Diglucosyl-1,2 dipalmitoylglycerol + UDP  (cytosol)

69. 4-(phosphonooxy)threonine:NAD oxidoreductase, EC 1.1.1.262
   NAD + 4-(Phosphonooxy)-threonine -> NADH + CO2 + 3-Amino-2-oxopropyl phosphate  (cytosol)
   Genes: rhj:HZY79_12550

70. Monocarboxylic acid amide amidohydrolase, EC 3.5.1.4
   Monocarboxylic acid amide + H2O <-> NH3 + Carboxylic acid  (cytosol)
   Genes: vei:Veis_0353 or lagg:B0E33_10030

71. Dihydrolipoamide Dehydrogenase, EC 1.8.1.4
   Dihydrolipoamide + NAD <-> NADH + H+ + Lipoamide  (cytosol)
   Genes: ftu:FTT_1483c or stj:SALIVA_0696 or drm:Dred_0608

72. 3-Methyl-2-Oxobutanoate:Lipoamide Oxidoreductase(Decarboxylating And Acceptor-2-Methylpropanoylating), EC 1.2.4.4
   3-Methyl-2-oxobutanoate + H+ + Lipoamide -> S-(2-Methylpropionyl)-dihydrolipoamide + CO2  (cytosol)
   Genes: phm:PSMK_10410

73. 2-oxoisovalerate dehydrogenase, putative / 3-methyl-2-oxobutanoate dehydrogenase, putative / branched-chain alpha-keto acid dehydrogenase E1 alpha subunit, putative, EC 1.2.4.4
   2-Oxo-3-methylvalerate + H+ + Lipoamide <-> S-(2-Methylbutanoyl)-dihydrolipoamide + CO2  (cytosol)
   Genes: phm:PSMK_10410

74. 4-Methyl-2-Oxopentanoate:[Dihydrolipoyllysine-Residue (2-Methylpropanoyl)Transferase] Lipoyllysine 2-Oxidoreductase (Decarboxylating, Acceptor-2-Methylpropanoylating), EC 1.2.4.4
   4MOP + Lipoamide <-> S-(3-Methylbutanoyl)-dihydrolipoamide-E + CO2  (cytosol)
   Genes: phm:PSMK_10410

75. PYRUVATEDECARB-RXN, EC 1.2.4.1
   Pyruvate + H+ + Lipoamide -> CO2 + S-Acetyldihydrolipoamide  (cytosol)
   Genes: ftu:FTT_1485c

76. (FeFe)-hydrogenase, EC 1.12.7.2, 1.12.99.-
   2 H+ + 2 Reducedferredoxin <-> 2 Oxidizedferredoxin + H2  (cytosol)
   Genes: barc:AOA65_1904 or cpo:COPRO5265_0933 or thg:TCELL_1277

77. rxn41598_c, EC 1.18.6.2
   12 Reduced-ferredoxins + 40 H2O + 40 ATP + N2 <-> 12 Oxidized-ferredoxins + 40 ADP + 40 Phosphate + 2 NH3 + 26 H+ + 3 H2  (cytosol)

78. 4-Carboxy-2-oxo-3-hexenedioate delta2,delta4-2-oxo,delta3-isomerase, EC 5.3.3.10
   4-Carboxy-2-oxo-3-hexenedioate <-> 4-Carboxy-2-hydroxyhexa-2,4-dienedioate  (cytosol)
   Genes: nba:CUN60_02350

79. Methanol Hydrogen Peroxide Oxidoreductase, EC 1.11.1.21, 1.11.1.6, 1.11.1.7
   Methanol + H2O2 -> Formaldehyde + 2 H2O  (cytosol)
   Genes: ftu:FTT_0721c

80. (5-L-Glutamyl)-Peptide:Se-Methylselenocysteine 5-Glutamyltransferase, EC 2.3.2.2
   Se-Methylselenocysteine + (5-L-Glutamyl)-peptide <-> 5-L-Glutamyl-Se-methylselenocysteine + Peptide  (cytosol)
   Genes: ftu:FTT_1181c

81. gamma-glutamyltranspeptidase family protein, EC 2.3.2.2
   Leukotriene C4 + H2O <-> LTD4 + 2-Aminoglutaric acid  (cytosol)
   Genes: ftu:FTT_1181c

82. Gamma Glutamyl Beta Aminopropiononitrile Amidohydrolase
   2-Aminoglutaric acid + H+ + L-3-Cyanoalanine -> gamma-Glutamyl-3-aminopropiononitrile + H2O + CO2  (cytosol)
   Genes: ftu:FTT_1181c

83. L-serine:tRNASec ligase (AMP-forming), EC 6.1.1.11
   tRNA(Sec) + ATP + L-Serine <-> L-Seryl-tRNA(Sec) + 2 ADP + PPi + AMP  (cytosol)
   Genes: ftu:FTT_1330

84. [enzyme]-S-sulfanylcysteine:tRNA-uridine sulfurtransferase(ATP-hydrolysing), EC 2.8.1.4
   tRNA uridine + C15812 + ATP <-> C15811 + tRNA containing s2U + PPi + AMP  (cytosol)
   Genes: ftq:RO31_1976

85. 3alpha,7alpha-Dihydroxy-5beta-cholestan-26-al:NAD+ oxidoreductase, EC 1.2.1.3
   3alpha,7alpha-Dihydroxy-5beta-cholestan-26-al + H2O + NAD <-> 3alpha,7alpha-Dihydroxy-5beta-cholestanate + NADH + 2 H+  (cytosol)
   Genes: ftu:FTT_0552

86. Cellulose Synthase (Udp-Forming), EC 2.4.1.12
   UDP-glucose <-> Cellulose + UDP  (cytosol)
   Genes: vam:C4F17_04940 or apra:G3A50_06960

87. Aconitate Hydratase, Glyoxysome, EC 4.2.1.3
   Citrate <-> Isocitrate  (cytosol)
   Genes: ftu:FTT_0087

88. ATP:N-acetyl-D-glucosamine 1-phosphotransferase, EC 2.7.1.162
   ATP + N-Acetyl-beta-D-glucosamine <-> 2-acetamido-2-deoxy-1-O-phosphonato-alpha-D-glucopyranose + ADP + H+  (cytosol)
   Genes: labr:CHH27_22135

89. 1.3.1.10-RXN, EC 1.3.1.104, 1.3.1.39
   NADP + Acyl-[acyl-carrier protein] <-> trans-2,3-Dehydroacyl-[acyl-carrier protein] + NADPH + H+  (cytosol)
   Genes: ftu:FTT_0782

90. Atp:L-Selenomethione S-Adenosyltransferase, EC 2.5.1.6
   H2O + ATP + Selenomethionine <-> Se-Adenosylselenomethionine + Phosphate + PPi + H+  (cytosol)
   Genes: ftu:FTT_0149c

91. 4-amino-4-deoxy-alpha-L-arabinopyranosyl ditrans,octacis-undecaprenyl phosphate:KDO2-lipid A 4-amino-4-deoxy-alpha-L-arabinopyranosyltransferase, EC 2.4.2.43
   kdo2-lipid a + Undecaprenyl phosphate alpha-L-Ara4N <-> alpha-Kdo-(2->4)-alpha-Kdo-(2->6)-[4-P-L-Ara4N]-lipid A + (2Z,6Z,10Z,14Z,18Z,22Z,26Z,30Z,34E,38E)-3,7,11,15,19,23,27,31,35,39,43-undecamethyltetratetraconta-2,6,10,14,18,22,26,30,34,38,42-undecaen-1-yl phosphate  (cytosol)
   Genes: geo:Geob_1553

92. UDP-glucose:ditrans,octacis-undecaprenyl-phosphate glucose phosphotransferase, EC 2.7.8.31
   (2Z,6Z,10Z,14Z,18Z,22Z,26Z,30Z,34E,38E)-3,7,11,15,19,23,27,31,35,39,43-undecamethyltetratetraconta-2,6,10,14,18,22,26,30,34,38,42-undecaen-1-yl phosphate + UDP-glucose <-> alpha-D-Glucopyranosyl-diphospho-ditrans,octacis-undecaprenol + UMP  (cytosol)
   Genes: pbor:BSF38_00473 or nim:W01_08590

93. TECA4S
   H2O + 30 UDP-glucose + 30 UDP-N-acetyl-D-galactosamine <-> tcam + 30 UDP + 30 H+ + 30 UMP  (cytosol)

94. Minor Teichoic Acid Synthesis (N=30)
   30 H2O + 30 UDP-glucose + 30 UDP-N-acetyl-D-galactosamine <-> tcam + 30 UDP + 60 H+ + 30 UMP  (cytosol)

95. Undecaprenyl Phosphate-Alpha-L-Ara4N Transferase, EC 2.4.2.43
   Lipid IV(A) + Undecaprenyl phosphate alpha-L-Ara4N <-> Lipid IIA + (2Z,6Z,10Z,14Z,18Z,22Z,26Z,30Z,34E,38E)-3,7,11,15,19,23,27,31,35,39,43-undecamethyltetratetraconta-2,6,10,14,18,22,26,30,34,38,42-undecaen-1-yl phosphate  (cytosol)
   Genes: geo:Geob_1553

96. Undecaprenyl Phosphate-Alpha-L-Ara4N Transferase, EC 2.4.2.43
   kdo2-lipid iva + Undecaprenyl phosphate alpha-L-Ara4N <-> 4'-alpha-L-Ara4N-alpha-KDO-(2->4)-alpha-KDO-(2->6)-lipid IVA + (2Z,6Z,10Z,14Z,18Z,22Z,26Z,30Z,34E,38E)-3,7,11,15,19,23,27,31,35,39,43-undecamethyltetratetraconta-2,6,10,14,18,22,26,30,34,38,42-undecaen-1-yl phosphate  (cytosol)
   Genes: geo:Geob_1553

97. rxn03431, EC 1.1.2.8
   NA 1986 + Pyrroloquinoline-quinone -> PQQH2 + 2-Propyn-1-al  (cytosol)
   Genes: mars:A8C75_12620

98. 2-Propyn-1-al:NAD+ oxidoreductase, EC 1.2.1.3
   2-Propyn-1-al + H2O + NAD <-> Propynoate + NADH + 2 H+  (cytosol)
   Genes: ftu:FTT_0552

99. Purine-Nucleoside:Phosphate Ribosyltransferase, EC 2.4.2.1
   Purine + Ribose 1-phosphate -> Nebularine + Phosphate  (cytosol)
   Genes: ftu:FTT_0766

100. cyanophycinase, EC 3.4.15.6
   2 [L-Asp(4-L-Arg)]n+1 + H2O <-> (2S)-2-{[(3S)-3-azaniumyl-3-carboxylatopropanoyl]amino}-5-{[azaniumyl(imino)methyl]amino}pentanoate + Cyanophycin  (cytosol)
   Genes: ftu:FTT_0802

101. rxn11118
   2 L-Cysteine -> L-Cystine + 2 H+  (cytosol)

102. JM_Cre_739
   <-> ADP + GTP  (cytosol)

103. rxn42256_c, EC 2.3.1.6
   CoA -> Acetyl-CoA + Choline  (cytosol)

104. Acetyl-Coa Carboxylase (Biotin-Dependent), EC 6.4.1.2
   Carboxybiotin-carboxyl-carrier protein + Acetyl-CoA <-> Holo-[carboxylase] + Malonyl-CoA  (cytosol)
   Genes: ftu:FTT_1498c or ftq:RO31_0402

105. biotin carboxylase, EC 6.3.4.14
   ATP + H2CO3 + Holo-[carboxylase] <-> ADP + Phosphate + H+ + Carboxybiotin-carboxyl-carrier protein  (cytosol)
   Genes: ftu:FTT_0473

106. Cofactor Pool
   0.005 Mn2+ + 0.005 Na+ + 0.005 Ca2+ + 0.005 K+ + 0.005 BIOT + 0.005 PAN + 0.005 Pyridoxol + 0.005 Folate + 0.005 Nicotinamide + 0.005 ABEE + 0.005 Riboflavin + 0.005 Thiamin + 0.005 Co2+ + 0.005 Mg + 0.005 Fe2+ + 0.005 Cl- + 0.005 Acetyl-CoA + 0.0005 CoA + 0.0005 FAD + 0.005 NAD + 0.005 NADH + 0.005 NADP + 0.005 NADPH + 0.005 ATP + 0.005 ADP + 0.5 Phosphate + 0.005 PPi + 0.005 GTP + 0.005 GDP -> Cofactor Pool  (cytosol)

107. protoporphyrinogen oxidase (anaerobic), EC 1.3.3.4
   3 Fumarate + ProtoporphyrinogenIX <-> 3 Succinate + Protoporphyrin  (cytosol)

108. Ferrochelatase, mitochondrial
   Protoporphyrin <-> Heme  (cytosol)

109. acyl-CoA:malonyl-CoA C-acyltransferase (decarboxylating, oxoacyl-, EC 2.3.1.161
   Dihydromonacolin L -> 11 NADPH + S-Adenosyl-L-methionine + Acetyl-CoA + 10 H+ + 8 Malonyl-CoA  (cytosol)

110. Octanoyl [Acp] Sulfur Sulfurtransferase
   2 S + S-Adenosyl-L-methionine + Octanoyl-ACP <-> 5'-Deoxyadenosine + Lipoyl-ACP + L-Methionine + H+  (cytosol)
   Genes: ftu:FTT_0653

111. Protein N6 Octanoyl Lysine Sulfur Sulfurtransferase
   Protein N6-(octanoyl)lysine + S-Adenosyl-L-methionine + 2 S <-> L-Methionine + H+ + 5'-Deoxyadenosine + Protein N6-(lipoyl)lysine  (cytosol)
   Genes: ftu:FTT_0653

112. rxn44344_c, EC 3.13.1.8
   H2O + S-Adenosyl-L-methionine <-> L-Methionine + H+ + Adenosine  (cytosol)

113. rxn40941_c, EC 6.3.2.18
   ATP + L-Glutamate + Histamine -> ADP + Phosphate + H+  (cytosol)

114. Sodium Pump, EC 3.6.3.9, 7.2.2.l
   H2O [extracellular] + ATP [cytosol] + 2 K+ [extracellular] + 3 Na+ [extracellular] <-> ADP [cytosol] + Phosphate [cytosol] + H+ [cytosol] + 2 K+ [cytosol] + 3 Na+ [cytosol]

115. DNA replication
   dATP + 0.5 dCTP + TTP + 0.5 dGTP + 4 ATP + H2O -> DNA replication + 4 ADP + 4 Phosphate + PPi  (cytosol)

116. CDP diacylglycerol inositon 3-phosphatidyltransferase
   CDP-1,2-dihexadecanoylglycerol + L-Inositol <-> CMP + H+ + 1-Phosphatidyl-myo-inositol  (cytosol)

117. HOMOSERDEAM-RXN, EC 4.4.1.1
   L-Homoserine -> NH3 + 2-Oxobutyrate  (cytosol)

118. chlorophyll-a magnesium-lyase (pheophytin-a-forming), EC 3.1.1.14
   Chlorophyll a <-> Pheophytins  (cytosol)

119. Pyridoxal 5'-Phosphate Synthase (Glutamine Hydrolyzing), EC 4.3.3.6
   NH3 + ribose-5-phosphate + Glyceraldehyde3-phosphate -> 4 H2O + Phosphate + Pyridoxal phosphate + H+  (cytosol)

120. biotin synthase (ala-L producing)
   L-Cysteine + Dethiobiotin -> L-Alanine + 2 H+ + BIOT  (cytosol)

121. myristoyl-UDP-glucosyltransferase (monoglucosyl)
   UDP-glucose + 1,2-Diacyl-sn-glycerol ditetradecanoyl <-> UDP + Monoglucosyl-1,2 dimyristoylglycerol  (cytosol)

122. myristoyl-UDP-glucosyltransferase (diglucosyl)
   Monoglucosyl-1,2 dimyristoylglycerol + UDP-glucose <-> Diglucosyl-1,2 dimyristoylglycerol + UDP  (cytosol)

123. Phosphatidylglycerol synthase (n-C16:0), EC 2.7.8.5
   Glycerol-3-phosphate + CDP-1,2-dihexadecanoylglycerol <-> CMP + Phosphatidylglycerophosphate dihexadecanoyl  (cytosol)

124. Phospholipase A2 (phosphatidate, n-C18:0) (periplasm), EC 3.1.1.4
   1,2-dioctadecanoyl-sn-glycerol 3-phosphate + H2O <-> ocdca + 1-octadecanoyl-sn-glycerol 3-phosphate + 2 H+  (cytosol)

125. cardiolipin synthase (periplasmic, n-C18:0)
   2 Phosphatidylglycerol dioctadecanoyl <-> cardiolipin tetraoctadecanoyl + Glycerol  (cytosol)

126. cardiolipin hydrolase (periplasm, n-C18:0)
   cardiolipin tetraoctadecanoyl + H2O <-> 1,2-dioctadecanoyl-sn-glycerol 3-phosphate + Phosphatidylglycerol dioctadecanoyl  (cytosol)

Genes: psyo:PB01_00385, ckn:Calkro_1986, ftu:FTT_1231, ftu:FTT_1120c, psf:PSE_3210, ftu:FTT_1287, nmr:Nmar_0168, ftu:FTT_0791, ftu:FTT_1462c, ftu:FTT_1763c, fcf:FNFX1_1786, mvd:AWU67_03990, xba:C7S18_18470, srub:C2R22_03425, mvc:MSVAZ_0027, ftu:FTT_0416, tsh:Tsac_0193, ftq:RO31_0175, ftq:RO31_1208, brk:CWS35_01960, pmob:HG718_01310, bja:bll1475, ftu:FTT_1283, str:Sterm_4133, mej:Q7A_152, gfl:GRFL_0017, tma:TM0267, frf:LO80_03110, ftu:FTT_1205, ftu:FTT_1531, nba:CUN60_06555, fpt:BZ13_53, ftu:FTT_1498c, ftq:RO31_0402, pbor:BSF38_00473, nim:W01_08590, ftu:FTT_1150c, dal:Dalk_2742, bmet:BMMGA3_11710, ftu:FTT_0413c, ftu:FTT_1387c, rum:CK1_05510, phm:PSMK_10410, btf:YBT020_06015, rli:RLO149_c011420, ftq:RO31_0244, ftn:FTN_1280, esj:SJ05684_b55300, fto:X557_03670, dat:HRM2_16600, fts:F92_03745, meth:MBMB1_1731, bmd:BMD_1861, tvu:AB849_008550, pjd:Pjdr2_0127, tvu:AB849_008545, ftu:FTT_0642, ftq:RO31_0731, ftn:FTN_1042, brh:RBRH_00476, limn:HKT17_09980, ftu:FTT_0537, nsa:Nitsa_1273, bvs:BARVI_00680, mtun:MTUNDRAET4_3160, ftu:FTT_1218c, ftt:FTV_1073, ftu:FTT_1372, ftu:FTT_0955c, serj:SGUI_2611, ftq:RO31_0810, mbu:Mbur_2108, tjr:TherJR_1765, ftu:FTT_1468c, ftu:FTT_1331, bgo:BM43_1044, ftu:FTT_0221, rhj:HZY79_12550, vei:Veis_0353, lagg:B0E33_10030, ftu:FTT_1483c, stj:SALIVA_0696, drm:Dred_0608, dsf:UWK_00711, lsi:HN6_01015, ldx:LH506_06015, ftu:FTT_1323, smn:SMA_1061, ftu:FTT_0923, barc:AOA65_1904, cpo:COPRO5265_0933, thg:TCELL_1277, falb:HYN59_11345, nba:CUN60_02350, ftu:FTT_0721c, ftu:FTT_1181c, ftu:FTT_1330, ftu:FTT_0653, ftq:RO31_1976, ftu:FTT_0552, mvn:Mevan_0536, vam:C4F17_04940, apra:G3A50_06960, ftu:FTT_0087, labr:CHH27_22135, ftu:FTT_0782, ftu:FTT_0108c, ftu:FTT_0149c, geo:Geob_1553, ftu:FTT_1485c, mars:A8C75_12620, ftu:FTT_0473, ftu:FTT_0766, ftu:FTT_0802